De Novo Triacylglycerol Biosynthesis TG(a-21:0/12:0/17:0) (SMP0037900, PW038804)

Organism: Homo sapiens
Category: Metabolic

Summary:
A triglyceride (TG, triacylglycerol, TAG, or triacylglyceride) is an ester derived from glycerol and three fatty acids. Triglycerides are the main constituents of body fat in humans and other animals, as well as vegetable fat. They are also present in the blood to enable the bidirectional transference of adipose fat and blood glucose from the liver, and are a major component of human skin oils. (Wikipedia) De novo biosynthesis of triglycerides is also known as the phosphatidic acid pathway, and it is mainly associated with the liver and adipose tissue. All membrane-localized enzymes are coloured dark green in the image. First, dihydroxyacetone phosphate (or glycerone phosphate) from glycolysis is used by the cytosolic enzyme glycerol-3-phosphate dehydrogenase [NAD(+)] to synthesize sn-glycerol 3-phosphate. Second, the mitochondrial outer membrane enzyme glycerol-3-phosphate acyltransferase esterifies an acyl-group to the sn-1 position of sn-glycerol 3-phosphate to form 1-acyl-sn-glycerol 3-phosphate (lysophosphatidic acid or LPA). The next three steps are localized to the endoplasmic reticulum membrane. The enzyme 1-acyl-sn-glycerol-3-phosphate acyltransferase converts LPA into phosphatidic acid (1,2-diacyl-sn-glycerol 3-phosphate) by esterifying an acyl-group to the sn-2 position of the glycerol backbone. Next, magnesium-dependent phosphatidate phosphatase catalyzes the conversion of phosphatidic acid into diacylglycerol. Last, the enzyme diacylglycerol O-acyltransferase synthesizes triacylglycerol from diacylglycerol and a fatty acyl-CoA.

Steps:
1. NADH + Dihydroxyacetone phosphate + Hydrogen Ion => NAD + Glycerol 3-phosphate; catalysed by Glycerol-3-phosphate dehydrogenase [NAD(+)], cytoplasmic (GPD1)
2. Anteisoheneicosanoyl-CoA + Glycerol 3-phosphate => Coenzyme A + LPA(a-21:0/0:0); catalysed by Glycerol-3-phosphate acyltransferase 1, mitochondrial (GPAM)
3. Lauroyl-CoA + LPA(a-21:0/0:0) => Coenzyme A + PA(a-21:0/12:0); catalysed by 1-acyl-sn-glycerol-3-phosphate acyltransferase alpha (AGPAT1)
4. PA(a-21:0/12:0) + Water => DG(a-21:0/12:0/0:0) + Phosphate; catalysed by Phosphatidate phosphatase LPIN1 (LPIN1)
5. DG(a-21:0/12:0/0:0) + Heptadecanoyl-CoA => Coenzyme A + TG(a-21:0/12:0/17:0); catalysed by Diacylglycerol O-acyltransferase 1 (DGAT1)

Linked pathways:
Glycolysis via Dihydroxyacetone phosphate

Proteins:
Glycerol-3-phosphate acyltransferase 1, mitochondrial (GPAM, Q9HCL2); Glycerol-3-phosphate dehydrogenase [NAD(+)], cytoplasmic (GPD1, P21695); 1-acyl-sn-glycerol-3-phosphate acyltransferase alpha (AGPAT1, Q99943); Diacylglycerol O-acyltransferase 1 (DGAT1, O75907); Phosphatidate phosphatase LPIN1 (LPIN1, Q14693)

Metabolites:
Anteisoheneicosanoyl-CoA; Coenzyme A; DG(a-21:0/12:0/0:0); Dihydroxyacetone phosphate; Glycerol 3-phosphate; Heptadecanoyl-CoA; Hydrogen Ion; LPA(a-21:0/0:0); Lauroyl-CoA; NAD; NADH; PA(a-21:0/12:0); Phosphate; TG(a-21:0/12:0/17:0); Water

References:
PMID 18238778, PMID 21873652, PMID 16214399, PMID 8944226, PMID 24549054, PMID 7772607, PMID 14702039, PMID 17974005